Nucleotide Salvage Pathway in an organism or community that the file does not name
Subsystem of SRR9222348.asm1 (Gibbons-Lab/2021_microbiome_course_data), a genome-scale metabolic model of an organism or community that the file does not name. It holds 108 reactions and 50 genes.
The model file names no subsystems; reactions are grouped by the subsystem or pathway that their identifiers have in BiGG, VMH, KEGG or MetaCyc, so a group may be only a fragment of its pathway.

1. 3'-nucleotidase (UMP) (periplasm), EC 3.1.3.6
   3 UMP + H2O → Phosphate + Uridine  (periplasm)
   Genes: k141_333_246
   Rhea 27890, 27891; KEGG R01877; MetaNetX MNXR94932

2. 3'-nucleotidase (CMP) (periplasm), EC 3.1.3.6
   3 CMP + H2O → Cytidine + Phosphate  (periplasm)
   Genes: k141_333_246
   Rhea 27894, 27895; KEGG R02370; MetaNetX MNXR94934

3. 3'-nucleotidase (AMP) (periplasm), EC 3.1.3.6
   3 AMP + H2O → Adenosine + Phosphate  (periplasm)
   Genes: k141_333_246
   Rhea 27898, 27899; KEGG R01562; MetaNetX MNXR94935

4. 3'-nucleotidase (GMP) (periplasm), EC 3.1.3.6
   Guanosine 3 phosphate + H2O → Guanosine + Phosphate  (periplasm)
   Genes: k141_333_246
   Rhea 27862, 27863; KEGG R02148; MetaNetX MNXR94936

5. Adenylate kinase, EC 2.7.4.3
   AMP + ATP ⇌ 2 ADP  (cytosol)
   Genes: k141_237_10
   Rhea 12973, 12974; KEGG R00127; MetaNetX MNXR95450

6. Adentylate kinase (GTP), EC 2.7.4.10, 2.7.4.4
   AMP + GTP ⇌ ADP + GDP  (cytosol)
   Genes: k141_237_10
   Rhea 29863, 29864; MetaNetX MNXR95452

7. AMP nucleosidase, EC 3.2.2.4
   AMP + H2O → Adenine + Alpha-D-Ribose 5-phosphate  (cytosol)
   Genes: k141_333_123
   MetaNetX MNXR95827

8. Adenine phosphoribosyltransferase, EC 2.4.2.7, 2.4.2.8
   Adenine + 5-Phospho-alpha-D-ribose 1-diphosphate → AMP + Diphosphate  (cytosol)
   Genes: k141_237_11 or k141_646_4
   Rhea 16609, 16610; KEGG R00190; MetaNetX MNXR95482

9. Purine-nucleoside phosphorylase (Adenosine), EC 2.4.2.1
   Adenosine + Phosphate ⇌ Adenine + Alpha-D-Ribose 1-phosphate  (cytosol)
   Genes: k141_124_5 or k141_304_53
   Rhea 27642, 27643; KEGG R01561; MetaNetX MNXR103343

10. Purine-nucleoside phosphorylase (Deoxyadenosine), EC 2.4.2.1
   Deoxyadenosine + Phosphate ⇌ 2-Deoxy-D-ribose 1-phosphate + Adenine  (cytosol)
   Genes: k141_124_5 or k141_304_53
   Rhea 27742, 27743; KEGG R02557; MetaNetX MNXR103344

11. Deoxyuridine phosphorylase, EC 2.4.2.1, 2.4.2.2, 2.4.2.3, 2.4.2.4
   Deoxyuridine + Phosphate ⇌ 2-Deoxy-D-ribose 1-phosphate + Uracil  (cytosol)
   Genes: k141_124_5 or k141_304_53
   Rhea 22824, 22825; KEGG R02484; MetaNetX MNXR97818

12. Purine-nucleoside phosphorylase (Deoxyguanosine), EC 2.4.2.1, 2.4.2.4
   Deoxyguanosine + Phosphate ⇌ 2-Deoxy-D-ribose 1-phosphate + Guanine  (cytosol)
   Genes: k141_124_5 or k141_304_53
   Rhea 27738, 27739; KEGG R01969; MetaNetX MNXR103346

13. Purine-nucleoside phosphorylase (Deoxyinosine), EC 2.4.2.1, 2.4.2.4
   Deoxyinosine + Phosphate ⇌ 2-Deoxy-D-ribose 1-phosphate + Hypoxanthine  (cytosol)
   Genes: k141_124_5 or k141_304_53
   Rhea 27750, 27751; KEGG R02748; MetaNetX MNXR103348

14. Thymidine phosphorylase, EC 2.4.2.2, 2.4.2.4
   Phosphate + Thymidine ⇌ 2-Deoxy-D-ribose 1-phosphate + Thymine  (cytosol)
   Genes: k141_124_5
   Rhea 16037, 16038; KEGG R01570; MetaNetX MNXR104887

15. Hypoxanthine phosphoribosyltransferase (Hypoxanthine), EC 2.4.2.8
   Hypoxanthine + 5-Phospho-alpha-D-ribose 1-diphosphate → IMP + Diphosphate  (cytosol)
   Genes: k141_237_11
   Rhea 17973, 17974; KEGG R01132; MetaNetX MNXR100752

16. 5'-nucleotidase (IMP), EC 3.1.3.5, 3.1.3.99
   H2O + IMP → Inosine + Phosphate  (cytosol)
   Genes: k141_1171_56
   Rhea 27718, 27719; KEGG R01126; MetaNetX MNXR102030

17. Purine-nucleoside phosphorylase (Inosine), EC 2.4.2.1, 2.4.2.15
   Inosine + Phosphate ⇌ Hypoxanthine + Alpha-D-Ribose 1-phosphate  (cytosol)
   Genes: k141_124_5 or k141_304_53
   Rhea 27646, 27647; KEGG R01863; MetaNetX MNXR103347

18. Purine-nucleoside phosphorylase (Guanosine), EC 2.4.2.1, 2.4.2.15
   Guanosine + Phosphate ⇌ Guanine + Alpha-D-Ribose 1-phosphate  (cytosol)
   Genes: k141_124_5 or k141_304_53
   Rhea 13233, 13234; KEGG R02147; MetaNetX MNXR103345

19. Guanine deaminase, EC 3.5.4.3
   Guanine + H2O + H+ → Ammonium + Xanthine  (cytosol)
   Genes: k141_1171_8 or k141_333_134
   Rhea 14665, 14666; KEGG R01676; MetaNetX MNXR100464

20. Purine-nucleoside phosphorylase (Xanthosine), EC 2.4.2.-, 2.4.2.1
   Phosphate + Xanthosine ⇌ Alpha-D-Ribose 1-phosphate + Xanthine  (cytosol)
   Genes: k141_124_5 or k141_304_53
   Rhea 27638, 27639; KEGG R02297; MetaNetX MNXR103349

21. Xanthine phosphoribosyltransferase, EC 2.4.2.22, 2.4.2.8
   5-Phospho-alpha-D-ribose 1-diphosphate + Xanthine → Diphosphate + Xanthosine 5'-phosphate  (cytosol)
   Genes: k141_1119_6 or k141_237_11
   Rhea 10800, 10801; KEGG R02142; MetaNetX MNXR105243

22. 5'-nucleotidase (XMP), EC 3.1.3.5
   H2O + Xanthosine 5'-phosphate → Phosphate + Xanthosine  (cytosol)
   Genes: k141_1171_56
   Rhea 28530, 28531; KEGG R02719; MetaNetX MNXR102029

23. Guanine phosphoribosyltransferase, EC 2.4.2.22, 2.4.2.7, 2.4.2.8
   Guanine + 5-Phospho-alpha-D-ribose 1-diphosphate → GMP + Diphosphate  (cytosol)
   Genes: k141_237_11 or k141_646_4
   Rhea 25424, 25425; KEGG R01229; MetaNetX MNXR100409

24. Guanylate kinase (GMP:ATP), EC 2.7.4.8
   ATP + GMP ⇌ ADP + GDP  (cytosol)
   Genes: k141_23_42
   Rhea 20780, 20781; KEGG R00332; MetaNetX MNXR100144

25. 5'-nucleotidase (GMP), EC 3.1.3.5
   GMP + H2O → Guanosine + Phosphate  (cytosol)
   Genes: k141_1171_56
   Rhea 27714, 27715; KEGG R01227; MetaNetX MNXR100381

26. Dihydrouracil dehydrogenase (NAD), EC 1.3.1.1
   5,6-dihydrouracil + NAD+ ⇌ H+ + NADH + Uracil  (cytosol)
   Genes: k141_670_9
   Rhea 20189, 20190; KEGG R00977; MetaNetX MNXR97816

27. Uracil phosphoribosyltransferase, EC 2.4.2.9
   5-Phospho-alpha-D-ribose 1-diphosphate + Uracil → Diphosphate + UMP  (cytosol)
   Genes: k141_1069_107
   Rhea 13017, 13018; KEGG R00966; MetaNetX MNXR105142

28. 5'-nucleotidase (UMP), EC 3.1.3.5
   H2O + UMP → Phosphate + Uridine  (cytosol)
   Genes: k141_1171_56
   Rhea 29359, 29360; KEGG R00963; MetaNetX MNXR102032

29. Uridine kinase  ATPUridine, EC 2.7.1.213, 2.7.1.48
   ATP + Uridine → ADP + H+ + UMP  (cytosol)
   Genes: k141_694_11
   Rhea 16825, 16826; KEGG R00964; MetaNetX MNXR105162

30. UMP kinase, EC 2.7.4.14, 2.7.4.22, 2.7.4.4
   ATP + UMP ⇌ ADP + UDP  (cytosol)
   Genes: k141_132_6 or k141_236_18 or k141_237_10 or k141_479_42 or (k141_236_18 and k141_479_42)
   Rhea 24400, 24401; KEGG R00158; MetaNetX MNXR105118

31. Uridine kinase (GTP:Uridine), EC 2.7.1.48
   GTP + Uridine → GDP + H+ + UMP  (cytosol)
   Genes: k141_694_11
   Rhea 27650, 27651; KEGG R00968; MetaNetX MNXR105163

32. Ap4A synthetase, EC 2.7.7
   2 ATP + H+ → P1,P4-Bis(5'-adenosyl) tetraphosphate + Diphosphate  (cytosol)
   Genes: k141_23_45 or k141_862_22
   Rhea 34935, 34936; MetaNetX MNXR95858

33. Ap4A hydrolase, EC 3.6.1.41
   P1,P4-Bis(5'-adenosyl) tetraphosphate + H2O → 2 ADP + 2 H+  (cytosol)
   Rhea 24252, 24253; KEGG R00125; MetaNetX MNXR95856

34. ATP amine hydrolysis (spontaneous), EC 3.5.4.17, 3.5.4.18
   ATP + H2O + H+ → ITP + Ammonium  (cytosol)
   Genes: none (spontaneous)
   Rhea 13037, 13038; KEGG R00088; MetaNetX MNXR96130

35. Adentylate kinase (ITP)
   AMP + ITP ⇌ ADP + IDP  (cytosol)
   Genes: k141_237_10
   Rhea 29867, 29868; MetaNetX MNXR95453

36. Nucleoside-triphosphatase (ITP), EC 3.6.1.5
   H2O + ITP → H+ + IDP + Phosphate  (cytosol)
   Genes: k141_236_13
   Rhea 28330, 28331; KEGG R00719; MetaNetX MNXR100892

37. Nucleoside triphosphate pyrophosphorylase (itp), EC 3.6.1.-, 3.6.1.8, 3.6.1.9
   H2O + ITP → H+ + IMP + Diphosphate  (cytosol)
   Genes: k141_329_32 or k141_57_2
   Rhea 29399, 29400; KEGG R00720; MetaNetX MNXR102056

38. Cytosine deaminase, EC 3.5.4.1
   Cytosine + H2O + H+ → Ammonium + Uracil  (cytosol)
   Genes: k141_1171_8
   Rhea 20605, 20606; KEGG R00974; MetaNetX MNXR96927

39. Cytidylate kinase (CMP), EC 2.7.4.14, 2.7.4.25
   ATP + CMP ⇌ ADP + CDP  (cytosol)
   Genes: k141_132_6 or k141_237_10 or k141_479_42
   Rhea 11600, 11601; KEGG R00512; MetaNetX MNXR97047

40. Nucleoside-diphosphate kinase (ATP:CDP), EC 2.7.4.6
   ATP + CDP ⇌ ADP + CTP  (cytosol)
   Genes: k141_237_10
   Rhea 25237, 25238; KEGG R00570; MetaNetX MNXR101936

41. Nucleoside-triphosphatase (CTP), EC 3.6.1.15, 3.6.1.5
   CTP + H2O → CDP + H+ + Phosphate  (cytosol)
   Genes: k141_236_13
   Rhea 29387, 29388; KEGG R00569; MetaNetX MNXR102045

42. Pyruvate kinase(4), EC 2.7.1.40
   CDP + H+ + Phosphoenolpyruvate → CTP + Pyruvate  (cytosol)
   Genes: k141_1171_26
   KEGG R00572; MetaNetX MNXR103373

43. Nucleoside triphosphate pyrophosphorylase (ctp), EC 3.6.1.65, 3.6.1.8, 3.6.1.9
   CTP + H2O → CMP + H+ + Diphosphate  (cytosol)
   Genes: k141_476_45 or k141_57_2
   Rhea 27762, 27763; KEGG R00515; MetaNetX MNXR102053

44. Ribonucleoside triphosphate reductase  CTP, EC 1.17.4.2
   CTP + Reduced thioredoxin → DCTP + H2O + Oxidized thioredoxin  (cytosol)
   Genes: k141_1026_28 or k141_1026_29 or k141_187_48
   KEGG R02022; MetaNetX MNXR104076

45. DCTP deaminase, EC 3.5.4.13
   DCTP + H2O + H+ → DUTP + Ammonium  (cytosol)
   Genes: k141_304_198
   Rhea 22680, 22681; KEGG R02325; MetaNetX MNXR97201

46. DUTP diphosphatase, EC 3.6.1.-, 3.6.1.23, 3.6.1.9
   DUTP + H2O → DUMP + H+ + Diphosphate  (cytosol)
   Genes: k141_119_2 or k141_476_45 or k141_57_2
   Rhea 10248, 10249; KEGG R02100; MetaNetX MNXR97822

47. 5'-nucleotidase (dUMP), EC 3.1.3.5, 3.1.3.89
   DUMP + H2O → Deoxyuridine + Phosphate  (cytosol)
   Genes: k141_1171_56
   Rhea 29355, 29356; KEGG R02102; MetaNetX MNXR102028

48. Deoxyuridine kinase (ATP:Deoxyuridine), EC 2.7.1.145, 2.7.1.21
   ATP + Deoxyuridine → ADP + DUMP + H+  (cytosol)
   Rhea 28206, 28207; KEGG R02099; MetaNetX MNXR97817

49. Thymidylate synthase, EC 2.1.1.45
   DUMP + 5,10-Methylenetetrahydrofolate → 7,8-Dihydrofolate + DTMP  (cytosol)
   Genes: k141_479_52
   Rhea 12104, 12105; KEGG R02101; MetaNetX MNXR104889

50. DTMP kinase, EC 2.7.4.12, 2.7.4.13, 2.7.4.9
   ATP + DTMP ⇌ ADP + DTDP  (cytosol)
   Rhea 13517, 13518; KEGG R02094; MetaNetX MNXR97804

51. Nucleoside-diphosphate kinase (ATP:dTDP), EC 2.7.4.6
   ATP + DTDP ⇌ ADP + DTTP  (cytosol)
   Genes: k141_237_10
   Rhea 27682, 27683; KEGG R02093; MetaNetX MNXR101937

52. Nucleoside triphosphate pyrophosphorylase (dttp), EC 3.6.1.19, 3.6.1.9
   DTTP + H2O → DTMP + H+ + Diphosphate  (cytosol)
   Genes: k141_476_45 or k141_57_2 or k141_846_7
   Rhea 28534, 28535; KEGG R11323; MetaNetX MNXR97809

53. 5'-nucleotidase (dTMP), EC 3.1.3.35, 3.1.3.5, 3.1.3.89
   DTMP + H2O → Phosphate + Thymidine  (cytosol)
   Genes: k141_1171_56
   Rhea 11080, 11081; KEGG R01569; MetaNetX MNXR102035

54. Thymidine kinase (ATP:thymidine), EC 2.7.1.145, 2.7.1.21
   ATP + Thymidine → ADP + DTMP + H+  (cytosol)
   Rhea 19129, 19130; KEGG R01567; MetaNetX MNXR104885

55. Uridylate kinase (dUMP), EC 2.7.4.13, 2.7.4.4, 2.7.4.9
   ATP + DUMP ⇌ ADP + DUDP  (cytosol)
   Genes: k141_236_18 or k141_237_10 or k141_479_42
   Rhea 30655, 30656; KEGG R02098; MetaNetX MNXR105160

56. Nucleoside-diphosphate kinase (ATP:dUDP), EC 2.7.4.6
   ATP + DUDP ⇌ ADP + DUTP  (cytosol)
   Genes: k141_237_10
   Rhea 28582, 28583; KEGG R02331; MetaNetX MNXR101938

57. Nucleoside-diphosphate kinase (ATP:dCDP), EC 2.7.4.6
   ATP + DCDP ⇌ ADP + DCTP  (cytosol)
   Genes: k141_237_10
   Rhea 27678, 27679; KEGG R02326; MetaNetX MNXR101939

58. Nucleoside triphosphate pyrophosphorylase (dctp), EC 3.6.1.12, 3.6.1.65, 3.6.1.9
   DCTP + H2O → DCMP + H+ + Diphosphate  (cytosol)
   Genes: k141_476_45 or k141_57_2
   Rhea 22636, 22637; KEGG R01668; MetaNetX MNXR97203

59. Cytidylate kinase (dCMP), EC 2.7.4.13, 2.7.4.14, 2.7.4.25
   ATP + DCMP ⇌ ADP + DCDP  (cytosol)
   Genes: k141_237_10 or k141_479_42
   Rhea 25094, 25095; KEGG R01665; MetaNetX MNXR97053

60. 5'-nucleotidase (dCMP), EC 3.1.3.5, 3.1.3.89
   DCMP + H2O → Deoxycytidine + Phosphate  (cytosol)
   Genes: k141_1171_56
   Rhea 29363, 29364; KEGG R01664; MetaNetX MNXR102033

61. Deoxycytidine deaminase, EC 3.5.4.5
   Deoxycytidine + H2O + H+ → Deoxyuridine + Ammonium  (cytosol)
   Genes: k141_304_198
   Rhea 13433, 13434; KEGG R02485; MetaNetX MNXR97207

62. Ribonucleoside-triphosphate reductase (CTP) (flavodoxin)
   CTP + Flavodoxin (reduced) - obsolete → DCTP + Flavodoxin (oxidized) - obsolete + H2O  (cytosol)
   Genes: k141_1026_28 or k141_692_19 or (k141_1026_28 and k141_692_19)
   MetaNetX MNXR104077

63. Ribonucleoside-diphosphate reductase (CDP), EC 1.17.4.1
   CDP + Reduced thioredoxin → DCDP + H2O + Oxidized thioredoxin  (cytosol)
   Genes: k141_1068_75 or k141_187_48 or k141_479_117 or (k141_1026_29 and k141_187_48)
   KEGG R02024; MetaNetX MNXR104064

64. Diguanylate cyclase
   2 GTP → Cyclic diguanosine monophosphate + 2 Diphosphate  (cytosol)
   Genes: k141_187_35 or k141_304_147 or k141_333_182
   MetaNetX MNXR97353

65. GTP diphosphohydrolase, EC 3.6.1.5
   GTP + 2 H2O → GMP + 2 H+ + 2 Phosphate  (cytosol)
   Genes: k141_1171_82
   MetaNetX MNXR100458

66. GTP amine hydrolysis (spontaneous)
   GTP + H2O + H+ → Ammonium + XTP  (cytosol)
   Genes: none (spontaneous)
   MetaNetX MNXR100459

67. Nucleoside triphosphate pyrophosphorylase (xtp), EC 3.6.1.-, 3.6.1.66
   H2O + XTP → H+ + Diphosphate + Xanthosine 5'-phosphate  (cytosol)
   Genes: k141_329_32 or k141_57_2
   Rhea 28610, 28611; KEGG R02720; MetaNetX MNXR102051

68. Linear diguanylate phosphodiesterase
   5-Phosphoguanylyl(3->5)guanosine + H2O → 2 GMP + H+  (cytosol)
   MetaNetX MNXR101036

69. Nucleoside-diphosphate kinase (ATP:GDP), EC 2.7.4.6
   ATP + GDP ⇌ ADP + GTP  (cytosol)
   Genes: k141_237_10
   Rhea 27686, 27687; KEGG R00330; MetaNetX MNXR96119

70. Nucleoside-diphosphate kinase (ATP:UDP), EC 2.7.4.6
   ATP + UDP ⇌ ADP + UTP  (cytosol)
   Genes: k141_237_10
   Rhea 25098, 25099; KEGG R00156; MetaNetX MNXR101935

71. Nucleoside triphosphate pyrophosphorylase (utp), EC 3.6.1.8, 3.6.1.9
   H2O + UTP → H+ + Diphosphate + UMP  (cytosol)
   Genes: k141_57_2 or k141_846_7
   Rhea 29395, 29396; KEGG R00662; MetaNetX MNXR102055

72. Ribonucleoside triphosphate reductase  UTP, EC 1.17.4.2
   Reduced thioredoxin + UTP → DUTP + H2O + Oxidized thioredoxin  (cytosol)
   Genes: k141_1026_28 or k141_1026_29 or k141_187_48
   KEGG R02023; MetaNetX MNXR104079

73. Ribonucleoside-triphosphate reductase (UTP) (flavodoxin)
   Flavodoxin (reduced) - obsolete + UTP → DUTP + Flavodoxin (oxidized) - obsolete + H2O  (cytosol)
   Genes: k141_1026_28 or k141_692_19 or (k141_1026_28 and k141_692_19)
   MetaNetX MNXR104080

74. Nicotinate-nucleotide adenylyltransferase, EC 2.7.7.1, 2.7.7.18
   ATP + H+ + Nicotinate D-ribonucleotide ⇌ Deamino-NAD+ + Diphosphate  (cytosol)
   Genes: k141_23_44
   Rhea 22860, 22861; KEGG R03005; MetaNetX MNXR101978

75. 5'-nucleotidase (UMP), EC 3.1.3.5
   H2O + UMP → Phosphate + Uridine  (periplasm)
   Genes: k141_333_246
   Rhea 29359, 29360; KEGG R00963; MetaNetX MNXR102032

76. 5'-nucleotidase (CMP), EC 3.1.3.5, 3.1.3.91
   CMP + H2O → Cytidine + Phosphate  (cytosol)
   Genes: k141_1171_56
   Rhea 29367, 29368; KEGG R00511; MetaNetX MNXR102034

77. Cytidine deaminase, EC 3.5.4.5
   Cytidine + H2O + H+ → Ammonium + Uridine  (cytosol)
   Genes: k141_304_68
   Rhea 16069, 16070; KEGG R01878; MetaNetX MNXR97039

78. ATP:cytidine 5'-phosphotransferase, EC 2.7.1.213, 2.7.1.48
   ATP + Cytidine → ADP + CMP + H+  (cytosol)
   Genes: k141_694_11
   Rhea 24674, 24675; KEGG R00513; MetaNetX MNXR97041

79. Cytidine kinase (GTP), EC 2.7.1.213, 2.7.1.48
   Cytidine + GTP → CMP + GDP + H+  (cytosol)
   Genes: k141_694_11
   Rhea 28162, 28163; KEGG R00517; MetaNetX MNXR97042

80. 5'-nucleotidase (AMP), EC 3.1.3.5
   AMP + H2O → Adenosine + Phosphate  (cytosol)
   Genes: k141_1171_56
   Rhea 29375, 29376; KEGG R00183; MetaNetX MNXR102037

81. Adenosine deaminase, EC 3.5.4.4
   Adenosine + H2O + H+ → Inosine + Ammonium  (cytosol)
   Genes: k141_1171_8
   Rhea 24408, 24409; KEGG R01560; MetaNetX MNXR95432

82. Adenosine kinase, EC 2.7.1.20, 2.7.1.74
   Adenosine + ATP → ADP + AMP + H+  (cytosol)
   Genes: k141_110_69 or k141_237_10
   Rhea 20824, 20825; KEGG R00185; MetaNetX MNXR95456

83. Nucleoside-triphosphatase (GTP), EC 3.6.1.15, 3.6.1.5, 3.6.5.1, 3.6.5.2, 3.6.5.3, 3.6.5.4, 3.6.5.5, 3.6.5.6
   GTP + H2O → GDP + H+ + Phosphate  (cytosol)
   Genes: k141_1171_22 or k141_187_16 or k141_236_13 or k141_333_59 or k141_402_40 or k141_479_46 or (k141_329_32 and k141_402_40 and k141_479_60 and k141_479_95)
   Rhea 19669, 19670; KEGG R00335; MetaNetX MNXR102043

84. Nucleoside triphosphate pyrophosphorylase (gtp), EC 3.6.1.-, 3.6.1.8, 3.6.1.9
   GTP + H2O → GMP + H+ + Diphosphate  (cytosol)
   Genes: k141_57_2
   Rhea 29391, 29392; KEGG R00426; MetaNetX MNXR102052

85. Nucleoside triphosphate pyrophosphorylase (atp), EC 3.6.1.8, 3.6.1.9
   ATP + H2O → AMP + H+ + Diphosphate  (cytosol)
   Genes: k141_57_2
   Rhea 14245, 14246; KEGG R00087; MetaNetX MNXR102054

86. Nucleoside triphosphate tripolyhydrolase
   GTP + H2O → Guanosine + Inorganic triphosphate  (cytosol)
   Genes: k141_236_12
   Rhea 30559, 30560; MetaNetX MNXR102058

87. Pyruvate kinase(2), EC 2.7.1.40
   H+ + Phosphoenolpyruvate + UDP → Pyruvate + UTP  (cytosol)
   Genes: k141_1171_26
   KEGG R00659; MetaNetX MNXR103372

88. Pyruvate kinase(3), EC 2.7.1.40
   GDP + H+ + Phosphoenolpyruvate → GTP + Pyruvate  (cytosol)
   Genes: k141_1171_26
   Rhea 30295, 30296; KEGG R00430; MetaNetX MNXR100460

89. Ribonucleoside-diphosphate reductase (ADP), EC 1.17.4.1
   ADP + Reduced thioredoxin → DADP + H2O + Oxidized thioredoxin  (cytosol)
   Genes: k141_1068_75 or k141_187_48 or k141_479_117 or (k141_1026_29 and k141_187_48)
   KEGG R02017; MetaNetX MNXR104060

90. Deoxyadenylate kinase, EC 2.7.4.11, 2.7.4.13, 2.7.4.3
   ATP + DAMP ⇌ ADP + DADP  (cytosol)
   Genes: k141_237_10
   Rhea 23100, 23101; KEGG R01547; MetaNetX MNXR96117

91. Nucleoside-diphosphate kinase (ATP:dADP), EC 2.7.4.6
   ATP + DADP ⇌ ADP + DATP  (cytosol)
   Genes: k141_237_10
   Rhea 27674, 27675; KEGG R01137; MetaNetX MNXR101940

92. DATP amine hydrolysis (spontaneous)
   DATP + H2O + H+ → DITP(4-) + Ammonium  (cytosol)
   Genes: none (spontaneous)
   MetaNetX MNXR97174

93. Nucleoside triphosphate pyrophosphorylase (ditp), EC 3.6.1.-, 3.6.1.66
   DITP(4-) + H2O → DIMP C10H12N4O7P + H+ + Diphosphate  (cytosol)
   Genes: k141_329_32 or k141_57_2
   Rhea 28342, 28343; KEGG R03531; MetaNetX MNXR102050

94. 5'-nucleotidase (dIMP)
   DIMP C10H12N4O7P + H2O → Deoxyinosine + Phosphate  (cytosol)
   Genes: k141_1171_56
   Rhea 29383, 29384; MetaNetX MNXR102031

95. Nucleoside triphosphate pyrophosphorylase (datp), EC 3.6.1.19, 3.6.1.9
   DATP + H2O → DAMP + H+ + Diphosphate  (cytosol)
   Genes: k141_57_2
   Rhea 28334, 28335; MetaNetX MNXR97173

96. 5'-nucleotidase (dAMP), EC 3.1.3.5, 3.1.3.89
   DAMP + H2O → Deoxyadenosine + Phosphate  (cytosol)
   Genes: k141_1171_56
   Rhea 29371, 29372; KEGG R02088; MetaNetX MNXR102036

97. Deoxyadenosine deaminase, EC 3.5.4.4
   Deoxyadenosine + H2O + H+ → Deoxyinosine + Ammonium  (cytosol)
   Genes: k141_1171_8
   Rhea 28190, 28191; KEGG R02556; MetaNetX MNXR97076

98. Ribonucleoside-diphosphate reductase (GDP), EC 1.17.4.1
   GDP + Reduced thioredoxin → DGDP + H2O + Oxidized thioredoxin  (cytosol)
   Genes: k141_1068_75 or k141_187_48 or k141_479_117 or (k141_1026_29 and k141_187_48)
   KEGG R02019; MetaNetX MNXR104062

99. Deoxyguanylate kinase (dGMP:ATP), EC 2.7.4.12, 2.7.4.13, 2.7.4.8
   ATP + DGMP ⇌ ADP + DGDP  (cytosol)
   Genes: k141_23_42
   Rhea 12697, 12698; KEGG R02090; MetaNetX MNXR97320

100. Nucleoside-diphosphate kinase (ATP:dGDP), EC 2.7.4.6
   ATP + DGDP ⇌ ADP + DGTP  (cytosol)
   Genes: k141_237_10
   Rhea 27690, 27691; KEGG R01857; MetaNetX MNXR96118

101. Nucleoside triphosphate pyrophosphorylase (dgtp), EC 3.6.1.-, 3.6.1.19, 3.6.1.9
   DGTP + H2O → DGMP + H+ + Diphosphate  (cytosol)
   Genes: k141_57_2
   Rhea 28362, 28363; KEGG R01855; MetaNetX MNXR102049

102. 5'-nucleotidase (dGMP), EC 3.1.3.5, 3.1.3.89
   DGMP + H2O → Deoxyguanosine + Phosphate  (cytosol)
   Genes: k141_1171_56
   Rhea 29379, 29380; KEGG R01968; MetaNetX MNXR102038

103. Nucleoside triphosphate tripolyhydrolase, EC 3.1.5.1
   DGTP + H2O → Deoxyguanosine + Inorganic triphosphate  (cytosol)
   Genes: k141_236_12
   Rhea 15193, 15194; KEGG R01856; MetaNetX MNXR102057

104. Ribonucleoside-diphosphate reductase (UDP), EC 1.17.4.1
   Reduced thioredoxin + UDP → DUDP + H2O + Oxidized thioredoxin  (cytosol)
   Genes: k141_1068_75 or k141_187_48 or k141_479_117 or (k141_1026_29 and k141_187_48)
   KEGG R02018; MetaNetX MNXR104066

105. Ribonucleoside triphosphate reductase  ATP, EC 1.17.4.2
   ATP + Reduced thioredoxin → DATP + H2O + Oxidized thioredoxin  (cytosol)
   Genes: k141_1026_28 or k141_1026_29 or k141_187_48
   KEGG R02014; MetaNetX MNXR104070

106. Ribonucleoside-triphosphate reductase (ATP) (flavodoxin)
   ATP + Flavodoxin (reduced) - obsolete → DATP + Flavodoxin (oxidized) - obsolete + H2O  (cytosol)
   Genes: k141_1026_28 or k141_692_19 or (k141_1026_28 and k141_692_19)
   MetaNetX MNXR104071

107. Ribonucleoside triphosphate reductase  GTP, EC 1.17.4.2
   GTP + Reduced thioredoxin → DGTP + H2O + Oxidized thioredoxin  (cytosol)
   Genes: k141_1026_28 or k141_1026_29 or k141_187_48
   KEGG R02020; MetaNetX MNXR104073

108. Ribonucleoside-triphosphate reductase (GTP) (flavodoxin)
   Flavodoxin (reduced) - obsolete + GTP → DGTP + Flavodoxin (oxidized) - obsolete + H2O  (cytosol)
   Genes: k141_1026_28 or k141_692_19 or (k141_1026_28 and k141_692_19)
   MetaNetX MNXR104074